mupirocin biosynthesis in an organism or community that the file does not name
Subsystem of GCA_013304445.1 (dienerlab/2026_strain_course), a genome-scale metabolic model of an organism or community that the file does not name. It holds 3 reactions and 3 genes.

1. Malonyl-CoA:[acyl-carrier-protein] S-malonyltransferase, EC 2.3.1.39
   Malonyl-CoA + ACP => CoA + Malonyl-acyl-carrierprotein-  (cytosol)
   Genes: JAAITA010000001_1_293 or JAAITA010000004_1_145
   KEGG R01626; MetaNetX MNXR101421

2. malonyl-[acyl-carrier-protein] carboxy-lyase, EC 2.3.1.-, 2.3.1.41, 4.1.1.-
   H+ + Malonyl-acyl-carrierprotein- => CO2 + Acetyl-ACP  (cytosol)
   KEGG R09482; MetaNetX MNXR101327

3. dTDP-4-amino-4,6-dideoxy-D-glucose acetyltransferase, EC 2.3.1.39
   Acetyl-CoA + dTDP-4-amino-4,6-dideoxy-D-galactose => H+ + CoA + dTDP-4-acetamido-4,6-dideoxy-D-galactose  (cytosol)
   Genes: JAAITA010000001_1_205 or JAAITA010000001_1_293
   KEGG R10142; MetaNetX MNXR104757

Genes: JAAITA010000001_1_293, JAAITA010000004_1_145, JAAITA010000001_1_205